One subsystem of Path2Models BMID000000141259, a genome-scale metabolic model of Alicycliphilus denitrificans (strain DSM 14773 / CIP 107495 / K601): 36 reactions and 91 genes.
The model assigns no subsystems; reactions are grouped by the KEGG pathway of their KEGG reaction, so a group may be only a fragment of its pathway. Arrows are two-way because the pipeline did not curate directions.

- acetoacetate + succinyl-CoA(5-) <=> acetoacetyl-CoA(4-) + succinate(2-) in the intracellular. succinyl-CoA:acetoacetate CoA-transferase (EC 2.8.3.5), encoded by Alide2_2605 or Alide2_2606.
- CoA + acetoacetyl-CoA(4-) <=> 2 acetyl-CoA(4-) in the intracellular. Acetyl-CoA:acetyl-CoA C-acetyltransferase (EC 2.3.1.16, 2.3.1.9), encoded by Alide2_0131 or Alide2_0157 or Alide2_1166 or Alide2_1511 or Alide2_1672 or Alide2_1838 or Alide2_2374 or Alide2_2456 or Alide2_2952 or Alide2_3219 or Alide2_3245 or Alide2_4115 or Alide2_4176 or Alide2_4259 or Alide2_4336.
- acetoacetate + acetyl-CoA(4-) <=> (3S)-3-hydroxy-3-methylglutaryl-CoA(5-) in the intracellular. (S)-3-hydroxy-3-methylglutaryl-CoA acetoacetate-lyase (acetyl-CoA-forming) (EC 4.1.3.4), encoded by Alide2_1630 or Alide2_1680 or Alide2_2477 or Alide2_3606 or Alide2_4141 or MetaCyc_GHU6_1651_MONOMER or MetaCyc_GHU6_1702_MONOMER or MetaCyc_GHU6_2508_MONOMER or MetaCyc_GHU6_3651_MONOMER or MetaCyc_GHU6_4193_MONOMER.
- H2O + 3-methylglutaconyl-CoA <=> (3S)-3-hydroxy-3-methylglutaryl-CoA(5-) in the intracellular. (S)-3-Hydroxy-3-methylglutaryl-CoA hydro-lyase (trans-3-methylglutaconyl-CoA-forming) (EC 4.2.1.18), encoded by Alide2_1633 or Alide2_4145 or MetaCyc_GHU6_4197_MONOMER.
- CoA + 2-methylacetoacetyl-CoA(4-) <=> acetyl-CoA(4-) + propionyl-CoA(4-) in the intracellular. acetyl-CoA:propanoyl-CoA 2-C-acetyltransferase (EC 2.3.1.16, 2.3.1.9), encoded by Alide2_0638.
- H(+) + (S)-methylmalonyl-CoA(5-) + ADP + phosphate <=> ATP + bicarbonate + propionyl-CoA(4-) in the intracellular. Propanoyl-CoA:carbon-dioxide ligase (ADP-forming) (EC 6.4.1.3), encoded by Alide2_2483 or Alide2_2484.
- H(+) + ADP + phosphate + 3-methylglutaconyl-CoA <=> ATP + 3-methylbut-2-enoyl-CoA + bicarbonate in the intracellular. 3-Methylcrotonoyl-CoA:carbon-dioxide ligase (ADP-forming) (EC 6.4.1.4), encoded by Alide2_1872 or Alide2_1873 or Alide2_4143 or Alide2_4146.
- H2O + 3-methylbut-2-enoyl-CoA <=> 3-hydroxyisovaleryl-CoA in the intracellular. 3-Hydroxyisopentyl-CoA hydro-lyase (EC 4.2.1.17), encoded by Alide2_0032 or Alide2_1536 or Alide2_1673.
- H(+) + isovaleryl-CoA + FAD <=> H(+) + FADH2 + 3-methylbut-2-enoyl-CoA in the intracellular. 3-methylbutanoyl-CoA:(acceptor) 2,3-oxidoreductase (EC 1.3.8.4, 1.3.8.7, 1.3.99.10, 1.3.99.3), encoded by Alide2_4179 or Alide2_0110 or Alide2_0129 or Alide2_0151 or Alide2_0177 or Alide2_0312 or Alide2_1465 or Alide2_1517 or Alide2_1546 or Alide2_1669 or Alide2_1833 or Alide2_3116 or Alide2_4053.
- CoA + NAD(+) + (S)-methylmalonate semialdehyde <=> NADH(2-) + CO(2) + propionyl-CoA(4-) in the intracellular. (S)-Methylmalonate semialdehyde:NAD+ oxidoreductase (CoA-propanoylating) (EC 1.2.1.27), encoded by Alide2_0806 or Alide2_2871 or Alide2_4694.
- 2 H(+) + (S)-3-methyl-2-oxovalerate + Thiamine diphosphate <=> CO(2) + 2-Methyl-1-hydroxybutyl-TPP in the intracellular. R07603 (EC 1.2.4.4), encoded by Alide2_0593 or Alide2_0594 or Alide2_0595 or Alide2_0596 or Alide2_2417 or Alide2_3024.
- H(+) + [Dihydrolipoyllysine-residue (2-methylpropanoyl)transferase] S-(2-methylbutanoyl)dihydrolipoyllysine + Thiamine diphosphate <=> 2-Methyl-1-hydroxybutyl-TPP + Enzyme N6-(lipoyl)lysine in the intracellular. R07604 (EC 1.2.4.4), encoded by Alide2_0593 or Alide2_0594 or Alide2_0595 or Alide2_0596 or Alide2_2417 or Alide2_3024.
- H(+) + NADH(2-) + Enzyme N6-(lipoyl)lysine <=> dihydrolipoylprotein + NAD(+) in the intracellular. enzyme N6-(dihydrolipoyl)lysine:NAD+ oxidoreductase (EC 1.8.1.4), encoded by Alide2_0596 or Alide2_2417 or Alide2_3024 or Alide2_3025 or Alide2_3026 or Alide2_0593 or Alide2_0594 or Alide2_0595 or Alide2_2293 or Alide2_2415 or Alide2_2416 or Alide2_2534 or Alide2_2535.
- dihydrolipoylprotein + 2-methylbutanoyl-CoA <=> CoA + [Dihydrolipoyllysine-residue (2-methylpropanoyl)transferase] S-(2-methylbutanoyl)dihydrolipoyllysine in the intracellular. (S)-2-methylbutanoyl-CoA:enzyme N6-(dihydrolipoyl)lysine S-(2-methylbutanoyl)transferase (EC 2.3.1.168), encoded by Alide2_0595 or Alide2_0593 or Alide2_0594 or Alide2_0596 or Alide2_2417 or Alide2_3024.
- dihydrolipoylprotein + isobutyryl-CoA <=> CoA + [Dihydrolipoyllysine-residue (2-methylpropanoyl)transferase] S-(2-methylpropanoyl)dihydrolipoyllysine in the intracellular. 2-methylpropanoyl-CoA:enzyme N6-(dihydrolipoyl)lysine S-(2-methylpropanoyl)transferase (EC 2.3.1.168), encoded by Alide2_0595.
- H(+) + [Dihydrolipoyllysine-residue (2-methylpropanoyl)transferase] S-(2-methylpropanoyl)dihydrolipoyllysine + Thiamine diphosphate <=> 2-Methyl-1-hydroxypropyl-TPP + Enzyme N6-(lipoyl)lysine in the intracellular. R07600 (EC 1.2.4.4), encoded by Alide2_0593 or Alide2_0594.
- 2 H(+) + 3-methyl-2-oxobutanoate + Thiamine diphosphate <=> CO(2) + 2-Methyl-1-hydroxypropyl-TPP in the intracellular. R07599 (EC 1.2.4.4), encoded by Alide2_0593 or Alide2_0594.
- 2 H(+) + 4-methyl-2-oxopentanoate + Thiamine diphosphate <=> CO(2) + 3-Methyl-1-hydroxybutyl-TPP in the intracellular. R07601 (EC 1.2.4.4), encoded by Alide2_0593 or Alide2_0594.
- H(+) + [Dihydrolipoyllysine-residue (2-methylpropanoyl)transferase] S-(3-methylbutanoyl)dihydrolipoyllysine + Thiamine diphosphate <=> 3-Methyl-1-hydroxybutyl-TPP + Enzyme N6-(lipoyl)lysine in the intracellular. R07602 (EC 1.2.4.4), encoded by Alide2_0593 or Alide2_0594.
- H(+) + CO(2) + reduced ferredoxin + isobutyryl-CoA <=> CoA + oxidized ferredoxin + 3-methyl-2-oxobutanoate in the intracellular. 3-methyl-2-oxobutanoate:ferredoxin oxidoreductase (decarboxylating;CoA-2-methylpropanoylating) (EC 1.2.7.7), encoded by MetaCyc_GHU6_2651_MONOMER or MetaCyc_GHU6_4636_MONOMER.
- 3-methyl-2-oxobutanoate + L-glutamate <=> L-valine zwitterion + 2-oxoglutarate in the intracellular. L-Valine:2-oxoglutarate aminotransferase (EC 2.6.1.42, 2.6.1.6), encoded by Alide2_0244 or Alide2_1174 or MetaCyc_GHU6_244_MONOMER.
- 2-oxoglutarate + L-isoleucine zwitterion <=> (S)-3-methyl-2-oxovalerate + L-glutamate in the intracellular. L-Isoleucine:2-oxoglutarate aminotransferase (EC 2.6.1.42, 2.6.1.67), encoded by Alide2_0244 or MetaCyc_GHU6_244_MONOMER.
- H2O + L-isoleucine zwitterion + dioxygen <=> NH4(+) + hydrogen peroxide + (S)-3-methyl-2-oxovalerate in the intracellular. L-Isoleucine:oxygen oxidoreductase (deaminating) (EC 1.4.3.2), encoded by Alide2_0244.
- H(+) + NADH(2-) + NH4(+) + 4-methyl-2-oxopentanoate <=> L-leucine zwitterion + H2O + NAD(+) in the intracellular. L-leucine:NAD+ oxidoreductase (deaminating) (EC 1.4.1.9), encoded by Alide2_0244.
- 4-methyl-2-oxopentanoate + L-glutamate <=> L-leucine zwitterion + 2-oxoglutarate in the intracellular. L-Leucine:2-oxoglutarate aminotransferase (EC 2.6.1.42, 2.6.1.6, 2.6.1.67), encoded by Alide2_0244 or MetaCyc_GHU6_244_MONOMER.
- 2-oxoglutarate + (S)-3-aminoisobutyric acid zwitterion <=> L-glutamate + (S)-methylmalonate semialdehyde in the intracellular. L-3-amino-isobutanoate:2-oxoglutarate aminotransferase (EC 2.6.1.22), encoded by MetaCyc_GHU6_3585_MONOMER.
- H2O + NAD(+) + (S)-methylmalonate semialdehyde <=> 2 H(+) + NADH(2-) + methylmalonate(2-) in the intracellular. (S)-Methylmalonate semialdehyde:NAD+ oxidoreductase (EC 1.2.1.3), encoded by Alide2_1328 or Alide2_1534 or Alide2_2890 or Alide2_3146 or Alide2_4466.
- 3-hydroxy-2-isobutyrate + NAD(+) <=> H(+) + NADH(2-) + (S)-methylmalonate semialdehyde in the intracellular. 3-Hydroxy-2-methylpropanoate:NAD+ oxidoreductase (EC 1.1.1.31, 1.1.1.35), encoded by Alide2_0447 or Alide2_2299 or Alide2_2875 or MetaCyc_GHU6_223_MONOMER or MetaCyc_GHU6_300_MONOMER or MetaCyc_GHU6_2327_MONOMER or MetaCyc_GHU6_2907_MONOMER.
- L-alanine zwitterion + (S)-methylmalonate semialdehyde <=> (S)-3-aminoisobutyric acid zwitterion + pyruvate in the intracellular. L-Alanine:3-oxopropanoate aminotransferase (EC 2.6.1.18), encoded by Alide2_4693.
- H(+) + NADH(2-) + NH4(+) + 3-methyl-2-oxobutanoate <=> L-valine zwitterion + H2O + NAD(+) in the intracellular. L-Valine:NAD+ oxidoreductase(deaminating) (EC 1.4.1.23, 1.4.1.9), encoded by Alide2_0244 or Alide2_1174.
- dihydrolipoylprotein + isovaleryl-CoA <=> CoA + [Dihydrolipoyllysine-residue (2-methylpropanoyl)transferase] S-(3-methylbutanoyl)dihydrolipoyllysine in the intracellular. 3-methylbutanoyl-CoA:enzyme N6-(dihydrolipoyl)lysine S-(3-methylbutanoyl)transferase (EC 2.3.1.168), encoded by Alide2_0595.
- H2O + 2-methylbut-2-enoyl-CoA <=> (2S,3S)-3-hydroxy-2-methylbutanoyl-CoA(4-) in the intracellular. (2S,3S)-3-Hydroxy-2-methylbutanoyl-CoA hydro-liase (EC 4.2.1.17), encoded by Alide2_0032 or Alide2_1536 or Alide2_1673.
- succinyl-CoA(5-) <=> (R)-methylmalonyl-CoA(5-) in the intracellular. (R)-Methylmalonyl-CoA CoA-carbonylmutase (EC 5.4.99.2), encoded by Alide2_2481.
- H2O + methacrylyl-CoA <=> (S)-3-hydroxyisobutyryl-CoA in the intracellular. (S)-3-Hydroxyisobutyryl-CoA hydro-lyase (EC 4.2.1.17), encoded by Alide2_0032 or Alide2_1536 or Alide2_1673.
- AH2 + methacrylyl-CoA <=> isobutyryl-CoA + an oxidized electron acceptor in the intracellular. 2-methylpropanoyl-CoA:(acceptor) 2,3-oxidoreductase (EC 1.3.8.1, 1.3.8.7, 1.3.99.-, 1.3.99.12), encoded by Alide2_0110 or Alide2_0129 or Alide2_0151 or Alide2_0177 or Alide2_0312 or Alide2_1465 or Alide2_1517 or Alide2_1546 or Alide2_1669 or Alide2_1833 or Alide2_3116 or Alide2_4053 or Alide2_3241 or Alide2_4334.
- AH2 + 2-methylbut-2-enoyl-CoA <=> 2-methylbutanoyl-CoA + an oxidized electron acceptor in the intracellular. (S)-2-methylbutanoyl-CoA:acceptor 2,3-oxidoreductase (EC 1.3.8.1, 1.3.8.7, 1.3.99.12, 1.3.99.2, 1.3.99.3), encoded by Alide2_0110 or Alide2_0129 or Alide2_0151 or Alide2_0177 or Alide2_0312 or Alide2_1465 or Alide2_1517 or Alide2_1546 or Alide2_1669 or Alide2_1833 or Alide2_3116 or Alide2_4053 or Alide2_3241 or Alide2_4334.

Subsystem: Valine, leucine and isoleucine degradation